long chain fatty acid ester synthesis (engineered) in an organism or community that the file does not name
Subsystem of L_lactis_NZ9000 (DriesClose/Validation-PaRMMoSaHN), a genome-scale metabolic model of an organism or community that the file does not name. It holds 34 reactions and 7 genes.

1. pyruvate:thiamin diphosphate acetaldehydetransferase (decarboxylating), EC 2.2.1.6, 4.1.3.18
   H+ + Pyruvate + TPP -> CO2 + 2-Hydroxyethyl-ThPP  (cytosol)
   Genes: KDHFCO_00395 and (KDHFCO_00400 or KDHFCO_06685) and (KDHFCO_06690 or KDHFCO_06850 or KDHFCO_12040)

2. Butanoate:CoA ligase (AMP-forming), EC 6.2.1.2, 6.2.1.3
   ATP + CoA + Butyrate -> PPi + H+ + AMP + Butyryl-CoA  (cytosol)
   Genes: KDHFCO_09475

3. Palmitate:CoA ligase (AMP-forming), EC 6.2.1.2, 6.2.1.3
   ATP + CoA + Palmitate -> PPi + H+ + AMP + Palmitoyl-CoA  (cytosol)
   Genes: KDHFCO_09475

4. FACOAL140(ISO), EC 6.2.1.2, 6.2.1.3
   ATP + CoA + fa1 -> PPi + AMP + fa1coa  (cytosol)
   Genes: KDHFCO_09475

5. FACOAL150(anteiso), EC 6.2.1.2, 6.2.1.3
   ATP + CoA + fa4 -> PPi + AMP + fa4coa  (cytosol)
   Genes: KDHFCO_09475

6. FACOAL150(ISO), EC 6.2.1.2, 6.2.1.3
   ATP + CoA + fa3 -> PPi + AMP + fa3coa  (cytosol)
   Genes: KDHFCO_09475

7. FACOAL160(ISO), EC 6.2.1.2, 6.2.1.3
   ATP + CoA + fa6 -> PPi + AMP + fa6coa  (cytosol)
   Genes: KDHFCO_09475

8. FACOAL170(anteiso), EC 6.2.1.2, 6.2.1.3
   ATP + CoA + fa12 -> PPi + AMP + fa12coa  (cytosol)
   Genes: KDHFCO_09475

9. FACOAL170(ISO), EC 6.2.1.2, 6.2.1.3
   ATP + CoA + fa11 -> PPi + AMP + fa11coa  (cytosol)
   Genes: KDHFCO_09475

10. acyl-coenzyme A ligase, EC 6.2.1.2, 6.2.1.3
   ATP + CoA + Myristic acid -> PPi + H+ + AMP + Myristoyl-CoA  (cytosol)
   Genes: KDHFCO_09475

11. fatty-acid-CoA ligase (decanoate transport via vectoral Co-A coupling), EC 6.2.1.2, 6.2.1.3
   ATP [cytosol] + CoA [cytosol] + H+ [extracellular space] + Decanoate [extracellular space] -> PPi [cytosol] + 2 H+ [cytosol] + AMP [cytosol] + Decanoyl-CoA [cytosol]
   Genes: KDHFCO_09475

12. fatty-acid-CoA ligase (dodecanoate transport via vectoral Co-A coupling), EC 6.2.1.2, 6.2.1.3
   ATP [cytosol] + CoA [cytosol] + H+ [extracellular space] + ddca [extracellular space] -> PPi [cytosol] + 2 H+ [cytosol] + AMP [cytosol] + Lauroyl-CoA [cytosol]
   Genes: KDHFCO_09475

13. fatty-acid-CoA ligase (tetradecanoate transport via vectoral Co-A coupling), EC 6.2.1.2, 6.2.1.3
   ATP [cytosol] + CoA [cytosol] + H+ [extracellular space] + Myristic acid [extracellular space] -> PPi [cytosol] + 2 H+ [cytosol] + AMP [cytosol] + Myristoyl-CoA [cytosol]
   Genes: KDHFCO_09475

14. fatty-acid-CoA ligase (tetradecenoate transport via vectoral Co-A coupling), EC 6.2.1.2, 6.2.1.3
   ATP [cytosol] + CoA [cytosol] + H+ [extracellular space] + tetradecenoate [extracellular space] -> PPi [cytosol] + H+ [cytosol] + AMP [cytosol] + Tetradecenoyl-CoA [cytosol]
   Genes: KDHFCO_09475

15. fatty-acid-CoA ligase (hexadecanoate transport via vectoral Co-A coupling), EC 6.2.1.2, 6.2.1.3
   ATP [cytosol] + CoA [cytosol] + H+ [extracellular space] + Palmitate [extracellular space] -> PPi [cytosol] + 2 H+ [cytosol] + AMP [cytosol] + Palmitoyl-CoA [cytosol]
   Genes: KDHFCO_09475

16. fatty-acid-CoA ligase (hexadecenoate transport via vectoral Co-A coupling), EC 6.2.1.2, 6.2.1.3
   ATP [cytosol] + CoA [cytosol] + H+ [extracellular space] + hexadecenoate [extracellular space] -> PPi [cytosol] + H+ [cytosol] + AMP [cytosol] + Hexadecenoyl-CoA [cytosol]
   Genes: KDHFCO_09475

17. fatty-acid-CoA ligase (octadecanoate transport via vectoral Co-A coupling), EC 6.2.1.2, 6.2.1.3
   ATP [cytosol] + CoA [cytosol] + H+ [extracellular space] + ocdca [extracellular space] -> PPi [cytosol] + 2 H+ [cytosol] + AMP [cytosol] + strcoa [cytosol]
   Genes: KDHFCO_09475

18. fatty-acid-CoA ligase (octadecenoate transport via vectoral Co-A coupling), EC 6.2.1.2, 6.2.1.3
   ATP [cytosol] + CoA [cytosol] + H+ [extracellular space] + octadecenoate [extracellular space] -> PPi [cytosol] + H+ [cytosol] + AMP [cytosol] + Octadecenoyl-CoA [cytosol]
   Genes: KDHFCO_09475

19. fatty-acid-CoA ligase (hexanoate transport via vectoral Co-A coupling), EC 6.2.1.2, 6.2.1.3
   ATP [cytosol] + CoA [cytosol] + H+ [extracellular space] + Hexanoate [extracellular space] -> PPi [cytosol] + 2 H+ [cytosol] + AMP [cytosol] + Hexanoyl-CoA [cytosol]
   Genes: KDHFCO_09475

20. fatty-acid-CoA ligase (octanoate transport via vectoral Co-A coupling), EC 6.2.1.2, 6.2.1.3
   ATP [cytosol] + CoA [cytosol] + H+ [extracellular space] + octanoate [extracellular space] -> PPi [cytosol] + 2 H+ [cytosol] + AMP [cytosol] + Octanoyl-CoA [cytosol]
   Genes: KDHFCO_09475

21. octanoyl-CoA ligase, EC 6.2.1.2, 6.2.1.3
   ATP + CoA + octanoate -> PPi + H+ + AMP + Octanoyl-CoA  (cytosol)
   Genes: KDHFCO_09475

22. fatty-acid--CoA ligase (octadecynoate), EC 6.2.1.2, 6.2.1.3
   ATP + CoA + octadecynoate -> PPi + AMP + Octadecynoyl-CoA  (cytosol)
   Genes: KDHFCO_09475

23. acyl-coenzyme A ligase, EC 6.2.1.2, 6.2.1.3
   ATP + CoA + ocdca -> PPi + H+ + AMP + strcoa  (cytosol)
   Genes: KDHFCO_09475

24. acyl-coenzyme A ligase, EC 6.2.1.2, 6.2.1.3
   ATP + CoA + ddca -> PPi + H+ + AMP + Lauroyl-CoA  (cytosol)
   Genes: KDHFCO_09475

25. fatty-acid--CoA ligase (decanoate), peroxisomal, EC 6.2.1.2, 6.2.1.3
   ATP + CoA + Decanoate -> PPi + H+ + AMP + Decanoyl-CoA  (cytosol)
   Genes: KDHFCO_09475

26. fatty-acid--CoA ligase (Iso-C16:1), EC 6.2.1.2, 6.2.1.3
   ATP + CoA + Fatty acid (Iso-C16:1) <-> PPi + H+ + AMP + Iso-C16:1 CoA  (cytosol)
   Genes: KDHFCO_09475

27. fatty-acid--CoA ligase (anteiso-C17:1), EC 6.2.1.2, 6.2.1.3
   ATP + CoA + Fatty acid (Anteiso-C17:1) <-> PPi + H+ + AMP + Anteiso-C17:1 CoA  (cytosol)
   Genes: KDHFCO_09475

28. fatty-acid--CoA ligase (Iso-C17:1), EC 6.2.1.2, 6.2.1.3
   ATP + CoA + Fatty acid (Iso-C17:1) <-> PPi + H+ + AMP + Iso-C17:1 CoA  (cytosol)
   Genes: KDHFCO_09475

29. fatty-acid--CoA ligase (Iso-C14:0), EC 6.2.1.2, 6.2.1.3
   ATP + CoA + fa1 -> PPi + AMP + Iso-C14:0 CoA  (cytosol)
   Genes: KDHFCO_09475

30. fatty-acid--CoA ligase (anteiso-C15:0), EC 6.2.1.2, 6.2.1.3
   ATP + CoA + fa4 -> PPi + AMP + Anteiso-C15:0 CoA  (cytosol)
   Genes: KDHFCO_09475

31. fatty-acid--CoA ligase (Iso-C15:0), EC 6.2.1.2, 6.2.1.3
   ATP + CoA + fa3 -> PPi + AMP + Iso-C15:0 CoA  (cytosol)
   Genes: KDHFCO_09475

32. fatty-acid--CoA ligase (Iso-C16:0), EC 6.2.1.2, 6.2.1.3
   ATP + CoA + fa6 -> PPi + AMP + Iso-C16:0 CoA  (cytosol)
   Genes: KDHFCO_09475

33. fatty-acid--CoA ligase (Iso-C17:0), EC 6.2.1.2, 6.2.1.3
   ATP + CoA + fa11 -> PPi + AMP + Iso-C17:0 CoA  (cytosol)
   Genes: KDHFCO_09475

34. acyl coa transferase (c18:1(c9)), EC 6.2.1.2, 6.2.1.3
   ATP + CoA + Oleate -> PPi + H+ + AMP + cis-octadec-9-enoyl-coa  (cytosol)
   Genes: KDHFCO_09475